AGORA2 Salmonella enterica subsp enterica serovar Newport str CVM 19470: genome-scale metabolic model of Salmonella enterica subsp enterica serovar Newport str CVM 19470 (version 2.01)
AGORA2 reconstructs the metabolism of human-associated microbes: drafts from KBase/ModelSEED refined with the DEMETER pipeline (Heinken et al. 2023, PMID 36658342).

The model has 2384 reactions, 2152 metabolites and 1441 genes. Metabolites by compartment: cytosol 1728, extracellular space 212, periplasm 212.

Subsystems (reactions, genes):
- Transport, periplasmatic: 443, 0
- Exchange/demand reaction: 230, 110
- Glycerophospholipid metabolism: 202, 65
- Fatty acid synthesis: 131, 11
- Nucleotide interconversion: 84, 70
- Xenobiotics metabolism: 48, 41
- Arginine and proline metabolism: 46, 70
- Glycolysis/gluconeogenesis: 38, 62
- Cell wall biosynthesis: 38, 40
- Vitamin B12 metabolism: 36, 30
- Valine, leucine, and isoleucine metabolism: 34, 40
- Pyruvate metabolism: 34, 66
- Reactions with no subsystem: 34, 24
- Pentose phosphate pathway: 32, 50
- Pentose and glucuronate interconversions: 31, 52
- Lipopolysaccharide biosynthesis: 30, 31
- Methionine and cysteine metabolism: 29, 38
- Fructose and mannose metabolism: 29, 59
- Folate metabolism: 28, 29
- Ubiquinone and other terpenoid-quinone biosynthesis: 24, 19
- Starch and sucrose metabolism: 24, 27
- Tyrosine metabolism: 23, 33
- Citric acid cycle: 23, 40
- Pyrimidine synthesis: 23, 21
- Lysine metabolism: 22, 26
- Glycine, serine, alanine, and threonine metabolism: 22, 37
- Flavonoid, isoflavonoid, and polyphenol metabolism: 22, 21
- Fatty acid oxidation: 21, 19
- Aminosugar metabolism: 20, 34
- Phenylalanine metabolism: 20, 31
- Biotin metabolism: 19, 13
- NAD metabolism: 19, 30
- Histidine metabolism: 19, 25
- Terpenoid backbone biosynthesis: 19, 18
- Peptide metabolism: 18, 8
- Purine catabolism: 17, 23
- Miscellaneous: 17, 29
- Propanoate metabolism: 16, 37
- Pyrimidine catabolism: 16, 20
- Tryptophan metabolism: 16, 27
- Vitamin B6 metabolism: 15, 22
- Vitamin B2 metabolism: 15, 18
- Thiamine metabolism: 14, 21
- CoA synthesis: 13, 12
- Glyoxylate and dicarboxylate metabolism: 13, 35
- Glutathione metabolism: 13, 23
- Glutamate metabolism: 13, 19
- Sulfur metabolism: 13, 21
- Purine synthesis: 13, 14
- Butanoate metabolism: 12, 12
- Drug metabolism: 12, 3
- Alanine and aspartate metabolism: 12, 20
- Galactose metabolism: 12, 19
- Inositol phosphate metabolism: 12, 13
- Beta-alanine metabolism: 9, 17
- Ascorbate and aldarate metabolism: 9, 14
- Aminobenzoate degradation: 9, 11
- Heme synthesis: 9, 11
- Urea cycle: 8, 21
- Sphingolipid metabolism: 8, 8
- Others: 8, 12
- N-glycan degradation: 7, 8
- Plant polysaccharide degradation: 6, 4
- Nucleotide sugar metabolism: 6, 15
- Unassigned: 6, 15
- Methane metabolism: 5, 5
- Cholesterol metabolism: 5, 7
- O-glycan degradation: 5, 4
- Naphthalene degradation: 5, 3
- Nucleotide salvage pathway: 4, 6
- Phenylpropanoid biosynthesis: 4, 2
- Steroid metabolism: 4, 6
- Squalene and cholesterol synthesis: 4, 7
- Geraniol degradation: 4, 9
- Nitrogen metabolism: 4, 5
- Vitamin A metabolism: 4, 8
- Zeatin biosynthesis: 3, 3
- Fluorobenzoate degradation: 3, 1
- Tetrahydrobiopterin metabolism: 3, 2
- Primary amine metabolism: 3, 3
- Bile acid metabolism: 3, 2
- Fatty acid biosynthesis: 3, 2
- Taurine and hypotaurine metabolism: 3, 8
- Selenoamino acid metabolism: 3, 4
- ROS detoxification: 3, 7
- Polycyclic aromatic hydrocarbon degradation: 2, 1
- Chlorocyclohexane and chlorobenzene degradation: 2, 1
- Toluene degradation: 2, 3
- Atrazine degradation: 2, 2
- Benzoate degradation: 2, 2
- Oxidative phosphorylation: 2, 4
- Biosynthesis of siderophore group nonribosomal peptides: 2, 3
- Nicotine degradation: 2, 2
- tRNA Charging: 2, 3
- Xylene degradation: 2, 1
- Histone phosphorylation: 2, 5
- Limonene and pinene degradation: 2, 3
- CoA catabolism: 2, 3
- Carbon fixation pathways in prokaryotes: 1, 4
- alpha-Linolenic acid metabolism: 1, 1
- Glycine, serine and threonine metabolism: 1, 1
- Phosphonate and phosphinate metabolism: 1, 1
- Transport, extracellular: 1, 0
- C5-branched dibasic acid metabolism: 1, 2
- Inorganic ion metabolism: 1, 1
- Arachidonic acid metabolism: 1, 2
- Alkaloid synthesis: 1, 1
- Chloroalkane and chloroalkene degradation: 1, 1
- D-Arginine and D-ornithine metabolism: 1, 2
- Oxalate metabolism: 1, 2
- Cyanoamino acid metabolism: 1, 3
- Aminophosphonate metabolism: 1, 2
- Lipoate metabolism: 1, 2
- Phosphatidylinositol phosphate metabolism: 1, 1
- Carbon fixation in photosynthetic organisms: 1, 1
- Isoquinoline alkaloid biosynthesis: 1, 1
- Bile acid synthesis: 1, 5